Pentose phosphate pathway in Bifidobacterium breve 689b
Subsystem of AGORA2 Bifidobacterium breve 689b, a genome-scale metabolic model of Bifidobacterium breve 689b, version 2.01. It holds 17 reactions and 19 genes.

reaction | equation | compartment | EC | gene rule | PMID
DRBK: Deoxyribokinase | ATP + 2-deoxy-D-ribose => 2-deoxy-D-ribose 5-phosphate(2-) + ADP + H+ | cytosol | 2.7.1.15 | B689B_RS07175 or B689B_RS07270 or B689B_RS07220 or B689B_RS06010 or B689B_RS08765 | -
FBA3: Sedoheptulose 1,7-bisphosphate D-glyceraldehyde-3-phosphate-lyase | Sedoheptulose 1,7-bisphosphate <=> Dihydroxyacetone phosphate + D-Erythrose 4-phosphate | cytosol | 4.1.2.13 | B689B_RS00420 | -
TALA: Transaldolase | Glyceraldehyde 3-phosphate + Sedoheptulose 7-phosphate <=> D-Erythrose 4-phosphate + D-Fructose 6-phosphate | cytosol | 2.2.1.2 | B689B_RS05140 | -
TKT2: Transketolase | D-Erythrose 4-phosphate + D-xylulose 5-phosphate(2-) <=> D-Fructose 6-phosphate + Glyceraldehyde 3-phosphate | cytosol | 2.2.1.1 | B689B_RS05145 | -
TKT1: Transketolase | alpha-D-Ribose 5-phosphate + D-xylulose 5-phosphate(2-) <=> Glyceraldehyde 3-phosphate + Sedoheptulose 7-phosphate | cytosol | 2.2.1.1 | B689B_RS05145 | -
G6PBDH: beta-D-Glucose-6-phosphateNADP+ 1-oxoreductase | beta-D-glucose 6-phosphate + NADP+ <=> 6-phospho-D-glucono-1,5-lactone + H+ + NADPH | cytosol | 1.1.1.49 | B689B_RS01065 | -
PGL: 6-Phosphogluconolactonase | 6-phospho-D-glucono-1,5-lactone + H2O => 6-Phospho-D-gluconate + H+ | cytosol | 3.1.1.31 | B689B_RS01055 | -
GND: Phosphogluconate Dehydrogenase | 6-Phospho-D-gluconate + NADP+ => CO2 + NADPH + D-ribulose 5-phosphate(2-) | cytosol | 1.1.1.351, 1.1.1.44 | B689B_RS01050 | -
RPE: Ribulose 5-Phosphate 3-Epimerase | D-ribulose 5-phosphate(2-) <=> D-xylulose 5-phosphate(2-) | cytosol | 5.1.3.1 | B689B_RS05365 or B689B_RS07075 | -
XU5PG3PL: D-Xylulose 5-phosphate D-glyceraldehyde-3-phosphate-lyase | phosphate + D-xylulose 5-phosphate(2-) => Acetyl phosphate + Glyceraldehyde 3-phosphate + H2O | cytosol | 4.1.2.22 | B689B_RS04095 | -
RPI: Ribose-5-Phosphate Isomerase | alpha-D-Ribose 5-phosphate <=> D-ribulose 5-phosphate(2-) | cytosol | 5.3.1.6 | B689B_RS08215 | -
GND2: phosphogluconate dehydrogenase, NAD-dependent | 6-Phospho-D-gluconate + NAD+ => CO2 + NADH + D-ribulose 5-phosphate(2-) | cytosol | - | B689B_RS01050 | -
G6PDH2: glucose 6-phosphate dehydrogenase | D-Glucose 6-phosphate + NADP+ => 6-phospho-D-glucono-1,5-lactone + H+ + NADPH | cytosol | - | B689B_RS01065 | -
RBK: Ribokinase | ATP + D-ribose => ADP + H+ + alpha-D-Ribose 5-phosphate | cytosol | 2.7.1.15 | B689B_RS07270 or B689B_RS06010 or B689B_RS07220 or B689B_RS08765 or B689B_RS07175 | -
PRPPS: Phosphoribosylpyrophosphate Synthetase | ATP + alpha-D-Ribose 5-phosphate <=> AMP + H+ + 5-Phospho-alpha-D-ribose 1-diphosphate | cytosol | 2.7.6.1 | B689B_RS01160 or B689B_RS04010 | -
XYLTD_Dr: Xylitol Dehydrogenase (D-Xyulose-Forming) | NAD+ + xylitol <=> H+ + NADH + D-xylulose | cytosol | 1.1.1.9 | B689B_RS08445 | -
XYLK: Xylulokinase | ATP + D-xylulose => ADP + H+ + D-xylulose 5-phosphate(2-) | cytosol | 2.7.1.17 | B689B_RS09230 | -